ecoli_k12_genome (kshitijtandon/fisabio-gapseq-workshop): poly(glycerol phosphate) wall teichoic acid biosynthesis
Organism: an organism or community that the file does not name
5 reactions and 20 genes.

- H2O + ATP → Phosphate + H+ + ADP in the cytosol. ATP phosphohydrolase (protein-secreting) (EC 7.1.2.2, 3.6.3.14), encoded by (NP_414796.2 or NP_415376.4 or NP_415644.1 or NP_416917.1) and (NP_414982.1 or NP_414983.1 or NP_415434.1 or NP_418190.1 or NP_418194.1) and NP_415284.1 and (NP_415286.1 or NP_418181.1) and NP_415406.1 and NP_415407.1 and NP_418187.1 and NP_418188.1 and NP_418189.1 and NP_418191.1. KEGG R00086; MetaNetX MNXR96131.
- H2O + UDP-N-acetylglucosamine → UDP + N-Acetyl-D-mannosamine in the cytosol. UDP-N-acetyl-D-glucosamine 2-epimerase (EC 5.1.3.14), encoded by YP_026253.1. KEGG R00414; MetaNetX MNXR105025.
- UDP-N-acetylglucosamine ⇌ UDP-N-acetyl-D-mannosamine in the cytosol. UDP-N-acetyl-D-glucosamine 2-epimerase (EC 5.1.3.14), encoded by YP_026253.1. MetaNetX MNXR105024.
- H2O + UDP-N-acetyl-D-mannosamine → UDP + N-Acetyl-D-mannosamine in the cytosol. N-acetyl-D-mannosamine N-acetylmannosaminohydrolase (EC 5.1.3.14), encoded by YP_026253.1. MetaNetX MNXR107680.
- UDP-N-acetylglucosamine + Undecaprenylphosphate ⇌ UMP + Undecaprenyl diphospho N-acetyl-glucosamine in the cytosol. UDP-N-acetyl-D-glucosamine:undecaprenyl-phosphate N-acetyl-D-glucosamine phosphotransferase (EC 2.7.8.33), encoded by NP_418231.1.